Biosynthesis of nucleotide sugars - Acinetobacter suaedae
KEGG pathway asue01250
Organism: Acinetobacter suaedae (Prokaryotes > Bacteria > other Gammaproteobacteria > Acinetobacter)
Genes are placed on KEGG's reference pathway by orthology. The organism may not use every step.
Only part of this genome's gene assignments is listed here.
Class: Pathway map

UDP-MurNAc biosynthesis, Fru-6P => UDP-MurNAc (module M00995, complete in this genome)
1. D-Fructose 6-phosphate => D-Glucosamine 6-phosphate. L-Glutamine + D-Fructose 6-phosphate <=> L-Glutamate + D-Glucosamine 6-phosphate (R00768, EC 2.6.1.16). Catalysed by glutamine---fructose-6-phosphate transaminase (isomerizing): glmS (F2A31_00330).
2. D-Glucosamine 6-phosphate => alpha-D-Glucosamine 1-phosphate. alpha-D-Glucosamine 1-phosphate <=> D-Glucosamine 6-phosphate (R02060, EC 5.4.2.10). Catalysed by phosphoglucosamine mutase: glmM (F2A31_00745).
3. alpha-D-Glucosamine 1-phosphate => N-Acetyl-alpha-D-glucosamine 1-phosphate. Acetyl-CoA + alpha-D-Glucosamine 1-phosphate <=> CoA + N-Acetyl-alpha-D-glucosamine 1-phosphate (R05332, EC 2.3.1.157). Catalysed by bifunctional UDP-N-acetylglucosamine pyrophosphorylase / glucosamine-1-phosphate N-acetyltransferase: glmU (F2A31_00335).
4. N-Acetyl-alpha-D-glucosamine 1-phosphate => UDP-N-acetyl-alpha-D-glucosamine. UTP + N-Acetyl-alpha-D-glucosamine 1-phosphate <=> Diphosphate + UDP-N-acetyl-alpha-D-glucosamine (R00416, EC 2.7.7.23). Catalysed by bifunctional UDP-N-acetylglucosamine pyrophosphorylase / glucosamine-1-phosphate N-acetyltransferase: glmU.
5. UDP-N-acetyl-alpha-D-glucosamine => UDP-N-acetyl-3-(1-carboxyvinyl)-D-glucosamine. Phosphoenolpyruvate + UDP-N-acetyl-alpha-D-glucosamine <=> UDP-N-acetyl-3-(1-carboxyvinyl)-D-glucosamine + Orthophosphate (R00660, EC 2.5.1.7). Catalysed by UDP-N-acetylglucosamine 1-carboxyvinyltransferase: murA (F2A31_12445).
6. UDP-N-acetyl-3-(1-carboxyvinyl)-D-glucosamine => UDP-N-acetylmuramate. UDP-N-acetylmuramate + NAD+ <=> UDP-N-acetyl-3-(1-carboxyvinyl)-D-glucosamine + NADH + H+ (R03191, EC 1.3.1.98). Catalysed by UDP-N-acetylmuramate dehydrogenase: murB (F2A31_08695). Alternatively: UDP-N-acetylmuramate + NADP+ <=> UDP-N-acetyl-3-(1-carboxyvinyl)-D-glucosamine + NADPH + H+ (R03192, EC 1.3.1.98). Catalysed by UDP-N-acetylmuramate dehydrogenase: murB.

CMP-KDO biosynthesis, ribulose-5P => CMP-KDO (module M00063, complete in this genome)
1. D-Ribulose 5-phosphate => D-Arabinose 5-phosphate. Reaction R01530.
2. D-Arabinose 5-phosphate => 3-Deoxy-D-manno-octulosonate 8-phosphate. 3-Deoxy-D-manno-octulosonate 8-phosphate + Orthophosphate <=> Phosphoenolpyruvate + D-Arabinose 5-phosphate + H2O (R03254, EC 2.5.1.55). Catalysed by 2-dehydro-3-deoxyphosphooctonate aldolase (KDO 8-P synthase): kdsA (F2A31_07525).
3. 3-Deoxy-D-manno-octulosonate 8-phosphate => 3-Deoxy-D-manno-octulosonate. Reaction R03350.
4. 3-Deoxy-D-manno-octulosonate => CMP-3-deoxy-D-manno-octulosonate. CTP + 3-Deoxy-D-manno-octulosonate <=> Diphosphate + CMP-3-deoxy-D-manno-octulosonate (R03351, EC 2.7.7.38). Catalysed by 3-deoxy-manno-octulosonate cytidylyltransferase (CMP-KDO synthetase): kdsB (F2A31_07120).

UDP-GalNAcA biosynthesis, UDP-GlcNAc => UDP-GalNAcA (module M01036, partly present)
1. UDP-N-acetyl-alpha-D-glucosamine => UDP-N-acetyl-2-amino-2-deoxy-D-glucuronate. UDP-N-acetyl-alpha-D-glucosamine + 2 NAD+ + H2O <=> UDP-N-acetyl-2-amino-2-deoxy-D-glucuronate + 2 NADH + 2 H+ (R00421, EC 1.1.1.136). Catalysed by UDP-N-acetyl-D-glucosamine/UDP-N-acetyl-D-galactosamine dehydrogenase: tviB (F2A31_15340).
2. UDP-N-acetyl-2-amino-2-deoxy-D-glucuronate <=> UDP-N-acetyl-D-galactosaminuronic acid. Reaction R08706.
3. From the substrate of step 1: UDP-N-acetyl-alpha-D-glucosamine <=> UDP-N-acetyl-D-galactosamine. Reaction R00418.
4. UDP-N-acetyl-D-galactosamine => UDP-N-acetyl-D-galactosaminuronic acid. UDP-N-acetyl-D-galactosamine + 2 NAD+ + H2O <=> UDP-N-acetyl-D-galactosaminuronic acid + 2 NADH + 2 H+ (R06894, EC 1.1.1.-). Catalysed by UDP-N-acetyl-D-glucosamine/UDP-N-acetyl-D-galactosamine dehydrogenase: tviB.

Further reactions
- UDP-2-acetamido-2-deoxy-alpha-D-ribo-hex-3-uluronate => UDP-2-acetamido-3-amino-2,3-dideoxy-alpha-D-glucuronate. UDP-2-acetamido-2-deoxy-alpha-D-ribo-hex-3-uluronate + L-Glutamate <=> UDP-2-acetamido-3-amino-2,3-dideoxy-alpha-D-glucuronate + 2-Oxoglutarate (R10141, EC 2.6.1.98). Catalysed by UDP-2-acetamido-2-deoxy-ribo-hexuluronate aminotransferase: F2A31_15325.
- D-Glucose 1-phosphate => UDP-glucose. UTP + D-Glucose 1-phosphate <=> Diphosphate + UDP-glucose (R00289, EC 2.7.7.9). Catalysed by UTP--glucose-1-phosphate uridylyltransferase: galU (F2A31_15250).

Modules complete in this genome
- CMP-KDO biosynthesis, ribulose-5P => CMP-KDO (M00063)
- UDP-GlcNAc biosynthesis, prokaryotes, Fru-6P => UDP-GlcNAc (M00909)
- UDP-MurNAc biosynthesis, Fru-6P => UDP-MurNAc (M00995)
